AGORA2 Bifidobacterium breve MCC 0476: NAD metabolism
Organism: Bifidobacterium breve MCC 0476
16 reactions and 12 genes.

1. L-aspartate oxidase (ASPO1), EC 1.4.3.16
   L-aspartate + H2O + O2 => Hydrogen peroxide + Ammonium + Oxaloacetate  (cytosol)
   Genes: BBM0476_RS05945

2. L-aspartate oxidase (ASPO5), EC 1.4.3.16
   L-aspartate + Fumarate => H+ + Iminoaspartate + Succinate  (cytosol)

3. quinolinate synthase (QULNS), EC 4.1.99.-
   Dihydroxyacetone phosphate + Iminoaspartate => 2 H2O + phosphate + quinolinate(2-)  (cytosol)
   Genes: BBM0476_RS05950

4. Nicotinate-Nucleotide Diphosphorylase (Carboxylating) (NNDPR), EC 2.4.2.19
   2 H+ + 5-Phospho-alpha-D-ribose 1-diphosphate + quinolinate(2-) => CO2 + Nicotinate D-ribonucleotide + Diphosphate  (cytosol)
   Genes: BBM0476_RS05940

5. Nicotinate-Nucleotide Adenylyltransferase (NNATr), EC 2.7.7.1, 2.7.7.18
   ATP + H+ + Nicotinate D-ribonucleotide => Deamino-NAD+ + Diphosphate  (cytosol)
   Genes: BBM0476_RS02930

6. NAD synthase (nh3) (NADS1), EC 6.3.1.5, 6.3.5.1
   ATP + Deamino-NAD+ + Ammonium => AMP + H+ + NAD+ + Diphosphate  (cytosol)
   Genes: BBM0476_RS07645

7. NAD Synthase (Glutamine-Hydrolysing) (NADS2), EC 6.3.5.1
   ATP + Deamino-NAD+ + L-glutamine + H2O => AMP + L-glutamate + H+ + NAD+ + Diphosphate  (cytosol)
   Genes: BBM0476_RS07645

8. Nicotinate-nucleotide dimethylbenzimidazole phosphoribosyltransferase (NNDMBRT), EC 2.4.2.21
   5,6-Dimethylbenzimidazole + Nicotinate D-ribonucleotide => N1-(5-Phospho-alpha-D-ribosyl)-5,6-dimethylbenzimidazole + H+ + Nicotinate  (cytosol)

9. NAPRTase (NAPRT), EC 2.4.2.11
   H+ + Nicotinate + 5-Phospho-alpha-D-ribose 1-diphosphate => Nicotinate D-ribonucleotide + Diphosphate  (cytosol)
   Genes: BBM0476_RS07105

10. Nicotinate D-Ribonucleotide Phosphohydrolase (NT5C), EC 3.1.3.-, 3.1.3.5
   H2O + Nicotinate D-ribonucleotide => Nicotinate D-ribonucleoside + phosphate  (cytosol)
   Genes: BBM0476_RS00625

11. L-aspartate oxidase (ASPO6), EC 1.4.3.16
   L-aspartate + O2 => Hydrogen peroxide + H+ + Iminoaspartate  (cytosol)
   Genes: BBM0476_RS05945

12. NAD Kinase (NADK), EC 2.7.1.23
   ATP + NAD+ => ADP + H+ + NADP+  (cytosol)
   Genes: BBM0476_RS02870

13. NAD kinase (dTTP) (NADK2), EC 2.7.1.23
   dTTP + NAD+ => dTDP + H+ + NADP+  (cytosol)
   Genes: BBM0476_RS02870

14. nicotinamidase (NNAM), EC 3.5.1.19
   H2O + Nicotinamide => Nicotinate + Ammonium  (cytosol)
   Genes: BBM0476_RS04215

15. NAD(P) transhydrogenase (B-specific) (THD1), EC 1.6.1.1
   NAD+ + NADPH <=> NADH + NADP+  (cytosol)
   Genes: (BBM0476_RS04455 or BBM0476_RS04460) or BBM0476_RS04465

16. NAD(P) transhydrogenase (THD2), EC 1.6.1.1
   2 H+ [extracellular space] + NADH [cytosol] + NADP+ [cytosol] => 2 H+ [cytosol] + NAD+ [cytosol] + NADPH [cytosol]
   Genes: (BBM0476_RS04455 or BBM0476_RS04460) and BBM0476_RS04465